Valine, leucine and isoleucine degradation in Blattabacterium sp. (Blatta orientalis) str. Tarazona
Subsystem of Path2Models BMID000000142541, a genome-scale metabolic model of Blattabacterium sp. (Blatta orientalis) str. Tarazona. It holds 10 reactions and 9 genes.
The model assigns no subsystems; reactions are grouped by the KEGG pathway of their KEGG reaction, so a group may be only a fragment of its pathway. Arrows are two-way because the pipeline did not curate directions.

reaction | equation | compartment | EC | gene rule | PMID
MNXR5949_i: L-Isoleucine:oxygen oxidoreductase (deaminating) | H2O + L-isoleucine zwitterion + dioxygen <-> NH4(+) + hydrogen peroxide + (S)-3-methyl-2-oxovalerate | intracellular | 1.4.3.2 | BLBBOR_451 | -
MNXR31743_i: L-Isoleucine:2-oxoglutarate aminotransferase | 2-oxoglutarate + L-isoleucine zwitterion <-> (S)-3-methyl-2-oxovalerate + L-glutamate | intracellular | 2.6.1.42, 2.6.1.67 | BLBBOR_451 | -
MNXR60447_i: R07603 | 2 H(+) + (S)-3-methyl-2-oxovalerate + Thiamine diphosphate <-> CO(2) + 2-Methyl-1-hydroxybutyl-TPP | intracellular | 1.2.4.4 | BLBBOR_151 or BLBBOR_218 | -
MNXR60448_i: R07604 | H(+) + [Dihydrolipoyllysine-residue (2-methylpropanoyl)transferase] S-(2-methylbutanoyl)dihydrolipoyllysine + Thiamine diphosphate <-> 2-Methyl-1-hydroxybutyl-TPP + Enzyme N6-(lipoyl)lysine | intracellular | 1.2.4.4 | BLBBOR_151 or BLBBOR_218 | -
MNXR60456_i: enzyme N6-(dihydrolipoyl)lysine:NAD+ oxidoreductase | H(+) + NADH(2-) + Enzyme N6-(lipoyl)lysine <-> dihydrolipoylprotein + NAD(+) | intracellular | 1.8.1.4 | BLBBOR_151 or BLBBOR_218 or BLBBOR_012 or BLBBOR_591 or BLBBOR_592 or BLBBOR_100 or BLBBOR_101 or BLBBOR_442 | -
MNXR59455_i: (S)-2-methylbutanoyl-CoA:enzyme N6-(dihydrolipoyl)lysine S-(2-methylbutanoyl)transferase | dihydrolipoylprotein + 2-methylbutanoyl-CoA <-> CoA + [Dihydrolipoyllysine-residue (2-methylpropanoyl)transferase] S-(2-methylbutanoyl)dihydrolipoyllysine | intracellular | 2.3.1.168 | BLBBOR_151 or BLBBOR_218 | -
MNXR5732_i: L-leucine:NAD+ oxidoreductase (deaminating) | H(+) + NADH(2-) + NH4(+) + 4-methyl-2-oxopentanoate <-> L-leucine zwitterion + H2O + NAD(+) | intracellular | 1.4.1.9 | BLBBOR_451 | -
MNXR31792_i: L-Leucine:2-oxoglutarate aminotransferase | 4-methyl-2-oxopentanoate + L-glutamate <-> L-leucine zwitterion + 2-oxoglutarate | intracellular | 2.6.1.42, 2.6.1.6, 2.6.1.67 | BLBBOR_451 | -
MNXR32586_i: L-Valine:2-oxoglutarate aminotransferase | 3-methyl-2-oxobutanoate + L-glutamate <-> L-valine zwitterion + 2-oxoglutarate | intracellular | 2.6.1.42, 2.6.1.6 | BLBBOR_451 | -
MNXR14818_i: L-Valine:NAD+ oxidoreductase(deaminating) | H(+) + NADH(2-) + NH4(+) + 3-methyl-2-oxobutanoate <-> L-valine zwitterion + H2O + NAD(+) | intracellular | 1.4.1.23, 1.4.1.9 | BLBBOR_451 | -

Genes: BLBBOR_151, BLBBOR_218, BLBBOR_012, BLBBOR_591, BLBBOR_592, BLBBOR_100, BLBBOR_101, BLBBOR_442, BLBBOR_451